Path2Models BMID000000140668: Citrate cycle (TCA cycle)
Organism: Arthrobacter aurescens (strain TC1)
26 reactions and 57 genes.
The model assigns no subsystems; reactions are grouped by the KEGG pathway of their KEGG reaction, so a group may be only a fragment of its pathway. Arrows are two-way because the pipeline did not curate directions.

1. oxalosuccinate carboxy-lyase (2-oxoglutarate-forming), EC 1.1.1.41, 1.1.1.42, 4.1.1.-
   H(+) + oxalatosuccinate(3-) <=> CO(2) + 2-oxoglutarate  (intracellular)
   Genes: AAur_1201 or MetaCyc_GI59_1201_MONOMER

2. R00621, EC 1.2.4.2
   2 H(+) + 2-oxoglutarate + Thiamine diphosphate <=> CO(2) + 3-Carboxy-1-hydroxypropyl-ThPP  (intracellular)
   Genes: AAur_2635 or AAur_0821 or AAur_1404 or AAur_1755 or AAur_1756

3. R03316, EC 1.2.4.2
   [Dihydrolipoyllysine-residue succinyltransferase] S-succinyldihydrolipoyllysine + Thiamine diphosphate <=> 3-Carboxy-1-hydroxypropyl-ThPP + Enzyme N6-(lipoyl)lysine  (intracellular)
   Genes: AAur_2635 or AAur_0821 or AAur_1404 or AAur_1755 or AAur_1756

4. R03270, EC 1.2.4.1
   H(+) + [Dihydrolipoyllysine-residue acetyltransferase] S-acetyldihydrolipoyllysine + Thiamine diphosphate <=> 2-Hydroxyethyl-ThPP + Enzyme N6-(lipoyl)lysine  (intracellular)
   Genes: AAur_1521 or AAur_1522 or AAur_1912 or AAur_2433 or AAur_2538 or AAur_2539 or AAur_3155 or AAur_3391 or AAur_3892 or AAur_3893 or AAur_0821 or AAur_1404 or AAur_1523 or AAur_1756 or AAur_3154 or AAur_3891

5. pyruvate:thiamin diphosphate acetaldehydetransferase (decarboxylating), EC 1.2.4.1, 2.2.1.6, 4.1.1.1
   H(+) + H(+) + pyruvate + Thiamine diphosphate <=> CO(2) + 2-Hydroxyethyl-ThPP  (intracellular)
   Genes: AAur_1521 or AAur_1522 or AAur_1912 or AAur_2433 or AAur_2538 or AAur_2539 or AAur_3155 or AAur_3391 or AAur_3892 or AAur_3893 or AAur_0745 or AAur_1059 or AAur_2508 or AAur_2509 or AAur_0821 or AAur_1404 or AAur_1523 or AAur_1756 or AAur_3154 or AAur_3891 or MetaCyc_GI59_1522_MONOMER or MetaCyc_GI59_2010_MONOMER or MetaCyc_GI59_2432_MONOMER or MetaCyc_GI59_3154_MONOMER or MetaCyc_GI59_1521_MONOMER or MetaCyc_GI59_1912_MONOMER or MetaCyc_GI59_2538_MONOMER or MetaCyc_GI59_3390_MONOMER or MetaCyc_GI59_3891_MONOMER

6. GTP:oxaloacetate carboxy-lyase (adding GTP;phosphoenolpyruvate-forming), EC 4.1.1.32
   H(+) + oxaloacetate + GTP <=> CO(2) + GDP(2-) + phosphoenolpyruvate  (intracellular)
   Genes: AAur_0832 or AAur_0764 or MetaCyc_GI59_832_MONOMER

7. ITP:oxaloacetate carboxy-lyase (adding ITP; phosphoenolpyruvate-forming), EC 4.1.1.32, 4.1.1.49
   H(+) + CO(2) + phosphoenolpyruvate + IDP <=> ITP(3-) + oxaloacetate  (intracellular)
   Genes: AAur_0832 or AAur_0764

8. Succinate:CoA ligase (IDP-forming), EC 6.2.1.4
   H(+) + phosphate + IDP + succinyl-CoA(5-) <=> CoA + succinate(2-) + ITP(3-)  (intracellular)
   Genes: AAur_1044 or AAur_1045

9. Succinate:CoA ligase (ADP-forming), EC 6.2.1.4, 6.2.1.5
   ADP + phosphate + succinyl-CoA(5-) <=> CoA + succinate(2-) + ATP  (intracellular)
   Genes: AAur_1044 or AAur_1045

10. Succinate:CoA ligase (GDP-forming), EC 6.2.1.4
   H(+) + CoA + succinate(2-) + GTP <=> GDP(2-) + phosphate + succinyl-CoA(5-)  (intracellular)
   Genes: AAur_1044 or AAur_1045

11. succinyl-CoA:enzyme N6-(dihydrolipoyl)lysine S-succinyltransferase, EC 2.3.1.61
   dihydrolipoylprotein + succinyl-CoA(5-) <=> CoA + [Dihydrolipoyllysine-residue succinyltransferase] S-succinyldihydrolipoyllysine  (intracellular)
   Genes: AAur_1755 or AAur_0821 or AAur_1404 or AAur_1756 or AAur_2635

12. 2-oxoglutarate:ferredoxin oxidoreductase (decarboxylating), EC 1.2.7.3
   2 H(+) + CO(2) + 2 reduced ferredoxin + succinyl-CoA(5-) <=> CoA + 2 oxidized ferredoxin + 2-oxoglutarate  (intracellular)
   Genes: AAur_0821 or AAur_1404 or AAur_1755 or AAur_1756 or AAur_2635

13. Isocitrate:NAD+ oxidoreductase (decarboxylating), EC 1.1.1.286, 1.1.1.41
   NAD(+) + isocitrate(3-) <=> NADH(2-) + CO(2) + 2-oxoglutarate  (intracellular)
   Genes: AAur_1201

14. pyruvate:ferredoxin 2-oxidoreductase (CoA-acetylating), EC 1.2.7.-, 1.2.7.1
   H(+) + CO(2) + reduced ferredoxin + acetyl-CoA(4-) <=> CoA + oxidized ferredoxin + pyruvate  (intracellular)
   Genes: AAur_0821 or AAur_1404 or AAur_1521 or AAur_1522 or AAur_1523 or AAur_1756 or AAur_1912 or AAur_2433 or AAur_2538 or AAur_2539 or AAur_3154 or AAur_3155 or AAur_3391 or AAur_3891 or AAur_3892 or AAur_3893

15. Pyruvate:carbon-dioxide ligase (ADP-forming), EC 6.4.1.1
   pyruvate + ATP + bicarbonate <=> H(+) + oxaloacetate + ADP + phosphate  (intracellular)
   Genes: AAur_1686 or AAur_pTC10073 or MetaCyc_GI59_4281_MONOMER or MetaCyc_GI59_1686_MONOMER

16. acetyl-CoA:oxaloacetate C-acetyltransferase (thioester-hydrolysing), EC 2.3.3.1, 2.3.3.3, 4.1.3.7
   H2O + acetyl-CoA(4-) + oxaloacetate <=> H(+) + CoA + citrate  (intracellular)
   Genes: AAur_2795 or AAur_1534 or AAur_3005 or MetaCyc_GI59_2794_MONOMER

17. citrate hydro-lyase (cis-aconitate-forming), EC 4.2.1.3, 4.2.1.4
   H2O + cis-aconitate(3-) <=> citrate  (intracellular)
   Genes: AAur_1789 or MetaCyc_GI59_1789_MONOMER

18. acetyl-CoA:oxaloacetate C-acetyltransferase [(pro-S)-carboxymethyl-forming, ADP-phosphorylating], EC 2.3.3.8, 4.1.3.6
   CoA + citrate + ATP <=> acetyl-CoA(4-) + oxaloacetate + ADP + phosphate  (intracellular)
   Genes: AAur_2795 or AAur_1534 or AAur_3005

19. acetyl-CoA:enzyme N6-(dihydrolipoyl)lysine S-acetyltransferase, EC 2.3.1.12
   dihydrolipoylprotein + acetyl-CoA(4-) <=> CoA + [Dihydrolipoyllysine-residue acetyltransferase] S-acetyldihydrolipoyllysine  (intracellular)
   Genes: AAur_1523 or AAur_3154 or AAur_3891 or AAur_0821 or AAur_1404 or AAur_1521 or AAur_1522 or AAur_1756 or AAur_1912 or AAur_2433 or AAur_2538 or AAur_2539 or AAur_3155 or AAur_3391 or AAur_3892 or AAur_3893

20. (S)-malate:NAD+ oxidoreductase, EC 1.1.1.299, 1.1.1.37, 1.1.1.38
   H(+) + NADH(2-) + oxaloacetate <=> NAD(+) + (S)-malate  (intracellular)
   Genes: AAur_0570 or MetaCyc_GI59_570_MONOMER

21. (S)-malate hydro-lyase (fumarate-forming), EC 4.2.1.2
   H2O + fumarate(2-) <=> (S)-malate  (intracellular)
   Genes: AAur_1299 or MetaCyc_GI59_1299_MONOMER

22. enzyme N6-(dihydrolipoyl)lysine:NAD+ oxidoreductase, EC 1.8.1.4
   H(+) + NADH(2-) + Enzyme N6-(lipoyl)lysine <=> dihydrolipoylprotein + NAD(+)  (intracellular)
   Genes: AAur_0821 or AAur_1404 or AAur_1756 or AAur_1755 or AAur_2635 or AAur_1521 or AAur_1522 or AAur_1523 or AAur_1912 or AAur_2433 or AAur_2538 or AAur_2539 or AAur_3154 or AAur_3155 or AAur_3391 or AAur_3891 or AAur_3892 or AAur_3893

23. ATP:oxaloacetate carboxy-lyase (transphosphorylating;phosphoenolpyruvate-forming), EC 4.1.1.49
   CO(2) + ADP + phosphoenolpyruvate <=> ATP + oxaloacetate  (intracellular)
   Genes: AAur_0764 or AAur_0832

24. Succinate:ubiquinone oxidoreductase, EC 1.3.5.1
   succinate(2-) + Ubiquinone <=> Ubiquinol + fumarate(2-)  (intracellular)
   Genes: AAur_0568 or AAur_1244 or AAur_1245 or AAur_1246 or AAur_1247

25. Isocitrate:NADP+ oxidoreductase, EC 1.1.1.42
   H(+) + oxalatosuccinate(3-) + NADPH <=> NADP(+) + isocitrate(3-)  (intracellular)
   Genes: AAur_1201

26. isocitrate hydro-lyase (cis-aconitate-forming), EC 4.2.1.3
   H2O + cis-aconitate(3-) <=> isocitrate(3-)  (intracellular)
   Genes: AAur_1789

Genes: AAur_1521, AAur_1522, AAur_1912, AAur_2433, AAur_2538, AAur_2539, AAur_3155, AAur_3391, AAur_3892, AAur_3893, AAur_0745, AAur_1059, AAur_2508, AAur_2509, AAur_0821, AAur_1404, AAur_1523, AAur_1756, AAur_3154, AAur_3891, MetaCyc_GI59_1522_MONOMER, MetaCyc_GI59_2010_MONOMER, MetaCyc_GI59_2432_MONOMER, MetaCyc_GI59_3154_MONOMER, MetaCyc_GI59_1521_MONOMER, MetaCyc_GI59_1912_MONOMER, MetaCyc_GI59_2538_MONOMER, MetaCyc_GI59_3390_MONOMER, MetaCyc_GI59_3891_MONOMER, AAur_1755, AAur_2635, AAur_0832, AAur_0764, MetaCyc_GI59_832_MONOMER, AAur_1044, AAur_1045, AAur_1201, MetaCyc_GI59_1201_MONOMER, AAur_1299, MetaCyc_GI59_1299_MONOMER, AAur_1789, MetaCyc_GI59_1789_MONOMER, AAur_2795, AAur_1534, AAur_3005, MetaCyc_GI59_2794_MONOMER, AAur_0570, MetaCyc_GI59_570_MONOMER, AAur_1686, AAur_pTC10073, MetaCyc_GI59_4281_MONOMER, MetaCyc_GI59_1686_MONOMER, AAur_0568, AAur_1244, AAur_1245, AAur_1246, AAur_1247